Butanoate metabolism in Bifidobacterium scardovii
Subsystem of 158787.0 (lanl/friendlyNets), a genome-scale metabolic model of Bifidobacterium scardovii. It holds 3 reactions and 7 genes.
The model file names no subsystems; reactions are grouped by the subsystem or pathway that their identifiers have in BiGG, VMH, KEGG or MetaCyc, so a group may be only a fragment of its pathway.

- Butanal + NADH + H+ ⇌ n-Butanol + NAD in the cytosol. rxn02527 (EC 1.1.1.-), encoded by KFI91603.1 or KFI93695.1.
- ATP + CoA + Acetoacetate → PPi + AMP + H+ + Acetoacetyl-CoA in the cytosol. Acetoacetate:CoA ligase (AMP-forming) (EC 6.2.1.16), encoded by KFI89950.1 or KFI95232.1 or KFI95169.1 or KFI94392.1.
- (2S)-2-hydroxy-2-methyl-3-oxobutanoate + H+ → (-)-acetoin + CO2 in the cytosol. (S)-2-Hydroxy-2-methyl-3-oxobutanoate carboxy-lyase (EC 4.1.1.5), encoded by KFI95841.1.